GCA_036503815.1 (dienerlab/2026_strain_course): 3-chlorocatechol degradation II (ortho)
Organism: an organism or community that the file does not name
13 reactions and 8 genes.

- H2O + 4-Carboxymethylenebut-2-en-4-olide -> H+ + Maleylacetate in the cytosol. 4-Carboxymethylenebut-2-en-4-olide lactonohydrolase (EC 3.1.1.45), encoded by AP027764_1_4434.
- H+ + NADH + Maleylacetate -> NAD + 3-Oxoadipate in the cytosol. 3-oxoadipate:NAD+ oxidoreductase (EC 1.3.1.32), encoded by AP027764_1_1132 or AP027764_1_131 or AP027764_1_2346 or AP027764_1_2454 or AP027764_1_2478 or AP027764_1_2542 or AP027764_1_3505.
- H+ + NADPH + Maleylacetate -> NADP + 3-Oxoadipate in the cytosol. 3-oxoadipate:NADP+ oxidoreductase (EC 1.3.1.32), encoded by AP027764_1_1132 or AP027764_1_131 or AP027764_1_2346 or AP027764_1_2454 or AP027764_1_2478 or AP027764_1_2542 or AP027764_1_3505.
- H2O + 5-Fluoromuconolactone <-> 2 H+ + Maleylacetate + F- in the cytosol. 5-fluoromuconolactone lactonohydrolase (EC 3.1.1.45), encoded by AP027764_1_4434.
- H2O + 4-Fluoromuconolactone <-> 2 H+ + Maleylacetate + F- in the cytosol. 4-fluoromuconolactone lactonohydrolase (EC 3.1.1.45), encoded by AP027764_1_4434.
- H2O + Protoanemonin -> H+ + cis-Acetylacrylate in the cytosol. Protoanemonin lactonohydrolase (EC 3.1.1.45), encoded by AP027764_1_4434.
- H2O + cis-2-Chlorodienelactone -> H+ + 2-Chloromaleylacetate in the cytosol. rxn03801 (EC 3.1.1.45), encoded by AP027764_1_4434.
- H2O + 2,5-Dichloro-carboxymethylenebut-2-en-4-olide -> H+ + 2,5-Dichloro-4-oxohex-2-enedioate in the cytosol. 4-carboxymethylenebut-2-en-4-olide lactonohydrolase (EC 3.1.1.45), encoded by AP027764_1_4434.
- H2O + trans-4-Carboxymethylenebut-2-en-4-olide -> H+ + Maleylacetate in the cytosol. 4-carboxymethylenebut-2-en-4-olide lactonohydrolase (EC 3.1.1.45), encoded by AP027764_1_4434.
- H2O + 2,3,5-Trichlorodienelactone -> H+ + 2,3,5-Trichloromaleylacetate in the cytosol. 2,3,5-trichlorodienelactone lactonohydrolase (EC 3.1.1.45), encoded by AP027764_1_4434.
- H2O + 3-Chloro-2-methyldienelactone -> H+ + 3-Chloro-2-methylmaleylacetate in the cytosol. dienelactone hydrolase (EC 3.1.1.45), encoded by AP027764_1_4434.
- H2O + 2-Chloro-5-methyl-cis-dienelactone -> H+ + 2-Chloro-5-methylmaleylacetate in the cytosol. dienelactone hydrolase (EC 3.1.1.45), encoded by AP027764_1_4434.
- H+ + NADH + 5-Methylmaleylacetate -> NAD + 2-Methyl-3-oxoadipate in the cytosol. maleylacetate reductase (EC 1.3.1.32), encoded by AP027764_1_1132 or AP027764_1_131 or AP027764_1_2346 or AP027764_1_2454 or AP027764_1_2478 or AP027764_1_2542 or AP027764_1_3505.